Riboflavin metabolism in Aerococcus urinae
Subsystem of KBase model GCF_001543175.1, a genome-scale metabolic model of Aerococcus urinae. It holds 9 reactions and 1 gene.
The model file names no subsystems; reactions are grouped by the subsystem or pathway that their identifiers have in BiGG, VMH, KEGG or MetaCyc, so a group may be only a fragment of its pathway.

1. D-ribulose 5-phosphate formate-lyase (L-3,4-dihydroxybutan-2-one 4-phosphate-forming), EC 4.1.99.12
   D-Ribulose5-phosphate -> Formate + H+ + 3-4-dihydroxy-2-butanone4-phosphate  (cytosol)

2. 5-amino-6-(D-ribitylamino)uracil butanedionetransferase, EC 2.5.1.78
   4--1-D-Ribitylamino-5-aminouracil + 3-4-dihydroxy-2-butanone4-phosphate -> 2 H2O + Phosphate + H+ + 6-7-Dimethyl-8--1-D-ribityllumazine  (cytosol)

3. 6,7-Dimethyl-8-(1-D-ribityl)lumazine:6,7-dimethyl-8-(1-D-ribityl)lumazine 2,3-butanediyltransferase, EC 2.5.1.9
   H+ + 2 6-7-Dimethyl-8--1-D-ribityllumazine -> Riboflavin + 4--1-D-Ribitylamino-5-aminouracil  (cytosol)

4. ATP:riboflavin 5'-phosphotransferase, EC 2.7.1.26
   ATP + Riboflavin <-> ADP + FMN + H+  (cytosol)
   Genes: ribF [AWM73_RS04240]

5. ATP:FMN adenylyltransferase, EC 2.7.7.2
   ATP + FMN -> PPi + FAD  (cytosol)
   Genes: ribF [AWM73_RS04240]

6. GTP 7,8-8,9-dihydrolase (diphosphate-forming), EC 3.5.4.25
   3 H2O + GTP -> PPi + Formate + 3 H+ + 2,5-Diamino-6-(5'-phosphoribosylamino)-4-pyrimidineone  (cytosol)

7. 2,5-Diamino-6-hydroxy-4-(5-phosphoribosylamino)-pyrimidine 2-aminohydrolase, EC 3.5.4.26
   H2O + H+ + 2,5-Diamino-6-(5'-phosphoribosylamino)-4-pyrimidineone -> NH3 + 5-Amino-6--5-phosphoribosylaminouracil  (cytosol)

8. 5-amino-6-(5-phosphoribitylamino)uracil:NADP+ 1'-oxidoreductase, EC 1.1.1.193
   NADPH + H+ + 5-Amino-6--5-phosphoribosylaminouracil -> NADP + 5-Amino-6--5-phosphoribitylaminouracil  (cytosol)

9. pyrimidine phosphatase, EC 3.1.3.-, 3.1.3.104
   H2O + 5-Amino-6--5-phosphoribitylaminouracil -> Phosphate + 4--1-D-Ribitylamino-5-aminouracil  (cytosol)